A KEGG organism pathway
Organism: Pteropus alecto (black flying fox) (Eukaryotes > Animals > Mammals > Chiroptera)
The steps and any description are KEGG's general ones. This genome's genes are matched to them by orthology.

Reactions:
- epsilon-Caprolactone => 6-Hydroxyhexanoic acid. epsilon-Caprolactone + H2O <=> 6-Hydroxyhexanoic acid (R03751, EC 3.1.1.17). Catalysed by gluconolactonase: RGN (102896759).
- 6-Hydroxyhexanoic acid => Adipate semialdehyde. 6-Hydroxyhexanoic acid + NADP+ <=> Adipate semialdehyde + NADPH + H+ (R05231, EC 1.1.1.2). Catalysed by alcohol dehydrogenase (NADP+): AKR1A1 (102889346).
- 1-Hydroxymethylnaphthalene => 1-Naphthaldehyde. 1-Hydroxymethylnaphthalene + NAD+ <=> 1-Naphthaldehyde + NADH + H+ (R06917, EC 1.1.1.1). Catalysed by S-(hydroxymethyl)glutathione dehydrogenase / alcohol dehydrogenase: ADH5 (102877891).
- (2-Naphthyl)methanol => 2-Naphthaldehyde. (2-Naphthyl)methanol + NAD+ <=> 2-Naphthaldehyde + NADH + H+ (R06927, EC 1.1.1.1). Catalysed by S-(hydroxymethyl)glutathione dehydrogenase / alcohol dehydrogenase: ADH5.

This pathway is Degradation of aromatic compounds - Pteropus alecto (black flying fox).
KEGG pathway pale01220
Class: Pathway map

Microorganisms are known to be capable of degrading diverse chemical substances including man-made chemicals in the environment that are mostly aromatic compounds. This diagram illustrates combination patterns of reaction modules for biodegradation of aromatic compounds, consisting of three main types of ring dihydroxylation modules, followed by meta- or ortho-cleavage modules, together with an optional preprocessing module for converting methyl group to carboxyl group on the aromatic ring.
